beta-Alanine metabolism in an organism or community that the file does not name
Subsystem of GEM_ADVE_OB3b_pMMO_DC (junwony/OB3b_GEM), a genome-scale metabolic model of an organism or community that the file does not name. It holds 3 reactions and 10 genes.
The model file names no subsystems; reactions are grouped by the subsystem or pathway that their identifiers have in BiGG, VMH, KEGG or MetaCyc, so a group may be only a fragment of its pathway.

1. 3-Hydroxypropionyl-CoA hydro-lyase (rxn02181_c0), EC 4.2.1.17, 4.2.1.116
   3-Hydroxypropanoyl-CoA <-> H2O + Acrylyl-CoA  (cytosol)
   Genes: ADVE02_v2_10656 and ADVE02_v2_20088 and ADVE02_v2_20087 and ADVE02_v2_12674 and ADVE02_v2_12487 and ADVE02_v2_10747 and ADVE02_v2_12645

2. 3-aminopropanal:NAD+ oxidoreductase (rxn00653_c0), EC 1.2.1.-, 1.2.1.5, 1.2.1.19, 1.2.1.3
   NADH + 2 H+ + beta-Alanine <-> H2O + NAD + 3-Aminopropanal  (cytosol)
   Genes: ADVE02_v2_12734 and ADVE02_v2_12055

3. (R)-Pantoate:beta-alanine ligase (AMP-forming) (rxn01791_c0), EC 6.3.2.1
   ATP + beta-Alanine + Pantoate <-> PPi + AMP + 2 H+ + PAN  (cytosol)
   Genes: ADVE02_v2_14204

Genes: ADVE02_v2_10656, ADVE02_v2_20088, ADVE02_v2_20087, ADVE02_v2_12674, ADVE02_v2_12487, ADVE02_v2_10747, ADVE02_v2_12645, ADVE02_v2_12734, ADVE02_v2_12055, ADVE02_v2_14204